Organism: Saccharomyces cerevisiae
Category: Metabolite Pathway / Metabolic

## Reactions and transport
1. Hydrogen Ion + Glycerone phosphate + NADPH => NADP + Glycerol 3-phosphate
2. (2E)-Hexadecenoyl-CoA + Glycerol 3-phosphate => Coenzyme A + 1-palmitoylglycerol 3-phosphate; catalyst: Glycerol-3-phosphate O-acyltransferase (GPT2, SCT1)
3. Palmityl-CoA + 1-palmitoylglycerol 3-phosphate => Coenzyme A + PA(10:0/12:0); catalyst: oleoyl-CoA: lysophosphatidate acyltransferase (LOA1, ALE1, TGL4, SLC1, TGL5)
4. Transport: PA(10:0/12:0) [Endoplasmic Reticulum] => PA(10:0/12:0) [Mitochondrial Outer Membrane]; transporter: ERMES COMPLEX (MMM1, MDM12, MDM10, MDM34)
5. Transport: PA(10:0/12:0) [Mitochondrial Outer Membrane] => PA(10:0/12:0) [Inner Membrane]; transporter: Ups1/Mdm35p heterodimer (UPS1, MDM35)
6. PA(10:0/12:0) + Cytidine triphosphate + Hydrogen Ion => CDP-DG(10:0/12:0) + Pyrophosphate; catalyst: Phosphatidate cytidylyltransferase (CDS1, TAM41); EC 2.7.7.41
7. CDP-DG(10:0/12:0) + Glycerol 3-phosphate => Cytidine monophosphate + PGP(16:0/16:0) + Hydrogen Ion; catalyst: CDP-diacylglycerol--glycerol-3-phosphate 3-phosphatidyltransferase (PGS1); EC 2.7.8.5
8. Water + PGP(16:0/16:0) => PG(16:0/16:0) + Phosphate; catalyst: Phosphatidylglycerophosphatase GEP4, mitochondrial (GEP4); EC 3.1.3.27
9. CDP-DG(18:1(9Z)/22:1(9Z)) + PG(16:0/16:0) => Cytidine monophosphate + Hydrogen Ion + CL(10:0/12:0/18:1(9Z)/22:1(9Z)); catalyst: Cardiolipin synthase (CMP-forming) (CRD1); EC 2.7.8.41
10. CL(10:0/12:0/18:1(9Z)/22:1(9Z)) => CL(10:0/12:0/18:1(9Z)/22:1(9Z)) (the change is not specified)
11. CL(10:0/12:0/18:1(9Z)/22:1(9Z)) => 1-MLCL(0:0/10:0/12:0/18:1(9Z)); catalyst: lipase Cldp1 (CENPK1137D_3078)
12. 1-MLCL(0:0/10:0/12:0/18:1(9Z)) => 2-MLCL(10:0/12:0/18:1(9Z)/0:0)
13. 2-MLCL(10:0/12:0/18:1(9Z)/0:0) => 2-MLCL(10:0/12:0/18:1(9Z)/0:0) (the change is not specified)
14. 2-MLCL(10:0/12:0/18:1(9Z)/0:0) => CL(10:0/12:0/18:1(9Z)/22:1(9Z)); catalyst: transacylase Taz1p (CENPK1137D_1833)

## Proteins
Glycerol-3-phosphate O-acyltransferase 2 (GPT2, P36148); Glycerol-3-phosphate O-acyltransferase 1 (SCT1, P32784); acyl-CoA:lyso-phospholipid acyltransferase (ALE1, Q08548); Probable 1-acyl-sn-glycerol-3-phosphate acyltransferase (SLC1, P33333); Lipase 4 (TGL4, P36165); Lysophosphatidic acid:oleoyl-CoA acyltransferase 1 (LOA1, Q06508); Lipase 5 (TGL5, Q12043); CDP-diacylglycerol--glycerol-3-phosphate 3-phosphatidyltransferase (PGS1, P25578); Phosphatidate cytidylyltransferase, mitochondrial (TAM41, P53230); Phosphatidylglycerophosphatase GEP4, mitochondrial (GEP4, P38812); Protein UPS1, mitochondrial (UPS1, Q05776); Mitochondrial distribution and morphology protein 34 (MDM34, P53083); Phosphatidate cytidylyltransferase (CDS1, P38221); Mitochondrial distribution and morphology protein 35 (MDM35, O60200); Maintenance of mitochondrial morphology protein 1 (MMM1, P41800); Mitochondrial distribution and morphology protein 10 (MDM10, P18409); Mitochondrial distribution and morphology protein 12 (MDM12, Q92328); Cardiolipin synthase (CMP-forming) (CRD1, Q07560); lipase Cldp1 (CENPK1137D_3078, N1P9W4); transacylase Taz1p (CENPK1137D_1833, N1NWI7)

## Metabolites
(2E)-Hexadecenoyl-CoA; 1-MLCL(0:0/10:0/12:0/18:1(9Z)); 1-palmitoylglycerol 3-phosphate; 2-MLCL(10:0/12:0/18:1(9Z)/0:0); CDP-DG(10:0/12:0); CDP-DG(18:1(9Z)/22:1(9Z)); CL(10:0/12:0/18:1(9Z)/22:1(9Z)); Coenzyme A; Cytidine monophosphate; Cytidine triphosphate; Glycerol 3-phosphate; Glycerone phosphate; Hydrogen Ion; NADP; NADPH; PA(10:0/12:0); PG(16:0/16:0); PGP(16:0/16:0); Palmityl-CoA; Phosphate; Pyrophosphate; Water

## Summary
The biosynthesis of cardiolipin (CL) begins in the endoplasmic reticulum. Glycerone phosphate interacts with an NADPH resulting in the release of NADP and glycerol 3-phosphate. Glycerol 3-phosphate reacts with glycerol-3-phosphate O-acyltransferase resulting in the release of 1-acyl-sn-glycerol 3-phosphate (lysophosphatidic acid or LysoPA). The resulting compound reacts with an acyl-CoA via lysophosphatidate acyltransferase, resulting in the release of a phosphatidic acid (PA or 1,2-diacyl-sn-glycerol 3-phosphate). Phosphatidic acid is transported to the mitochondrial outer membrane. Once in, it gets transported into the mitochondrial inner membrane. The phosphatidic acid reacts with cytidine triphosphate through a phosphatidate cytidyltransferase resulting in the release of a CDP-diacylglycerol (CDP-DG). The resulting compound reacts with a glycerol 3-phosphate through a CDP-diacylglycerol-glycerol-3-phosphate 3-phosphatidyltransferase resulting in the release of cytidine monophosphate and phosphatidylglycerophosphate (PGP). PGP reacts with phosphatidylglycerophosphatase GEP4 resulting in the release of phosphatidylglycerol (PG). PG reacts with a CDP-DG through a cardiolipin synthase resulting in the release of CL and cytidine monophosphate. Cardiolipin remodelling begins with the removal of an acyl chain to form 1-monolysocardiolipin (1-MLCL) via the lipase Cld1p. This is followed by the enzyme Taz1p transferring an acyl chain from a phospholipid (e.g. phosphatidylcholine) to reform cardiolipin.

## References
PMID 8196651, PMID 7961476, PMID 15210723, PMID 7476212, PMID 8789261, PMID 9169874, PMID 11544256, PMID 8196765, PMID 24374639, PMID 7608137, PMID 1332308, PMID 8972579, PMID 8203164

Pathway: Cardiolipin Biosynthesis CL(10:0/12:0/18:1(9Z)/22:1(9Z)) (SMP0003087, PW003885)